Toluene degradation - Mycobacterium canettii CIPT 140060008
KEGG pathway mcq00623
Organism: Mycobacterium canettii CIPT 140060008 (Prokaryotes > Bacteria > Actinomycetota > Mycobacterium)
Derived from the reference map by orthology, which does not show that the pathway is active here.
Class: Metabolism > Xenobiotics biodegradation and metabolism

## Reactions
- 3-Chloro-2-methyldienelactone => 3-Chloro-2-methylmaleylacetate. 3-Chloro-2-methyldienelactone + H2O <=> 3-Chloro-2-methylmaleylacetate (R09220, EC 3.1.1.45). Catalysed by carboxymethylenebutenolidase: BN44_40345.
- 2-Chloro-5-methyl-cis-dienelactone => 2-Chloro-5-methylmaleylacetate. 2-Chloro-5-methyl-cis-dienelactone + H2O <=> 2-Chloro-5-methylmaleylacetate (R09222, EC 3.1.1.45). Catalysed by carboxymethylenebutenolidase: BN44_40345.
